De Novo Triacylglycerol Biosynthesis TG(18:2(9Z,12Z)/22:4(7Z,10Z,13Z,16Z)/22:6(4Z,7Z,10Z,13Z,16Z,19Z)) (SMP0024339, PW025214)

Organism: Homo sapiens
Category: Metabolic

Summary
A triglyceride (TG, triacylglycerol, TAG, or triacylglyceride) is an ester derived from glycerol and three fatty acids. Triglycerides are the main constituents of body fat in humans and other animals, as well as vegetable fat. They are also present in the blood to enable the bidirectional transference of adipose fat and blood glucose from the liver, and are a major component of human skin oils. (Wikipedia) De novo biosynthesis of triglycerides is also known as the phosphatidic acid pathway, and it is mainly associated with the liver and adipose tissue. All membrane-localized enzymes are coloured dark green in the image. First, dihydroxyacetone phosphate (or glycerone phosphate) from glycolysis is used by the cytosolic enzyme glycerol-3-phosphate dehydrogenase [NAD(+)] to synthesize sn-glycerol 3-phosphate. Second, the mitochondrial outer membrane enzyme glycerol-3-phosphate acyltransferase esterifies an acyl-group to the sn-1 position of sn-glycerol 3-phosphate to form 1-acyl-sn-glycerol 3-phosphate (lysophosphatidic acid or LPA). The next three steps are localized to the endoplasmic reticulum membrane. The enzyme 1-acyl-sn-glycerol-3-phosphate acyltransferase converts LPA into phosphatidic acid (1,2-diacyl-sn-glycerol 3-phosphate) by esterifying an acyl-group to the sn-2 position of the glycerol backbone. Next, magnesium-dependent phosphatidate phosphatase catalyzes the conversion of phosphatidic acid into diacylglycerol. Last, the enzyme diacylglycerol O-acyltransferase synthesizes triacylglycerol from diacylglycerol and a fatty acyl-CoA.

Proteins
Glycerol-3-phosphate acyltransferase 1, mitochondrial (GPAM, Q9HCL2); Glycerol-3-phosphate dehydrogenase [NAD(+)], cytoplasmic (GPD1, P21695); 1-acyl-sn-glycerol-3-phosphate acyltransferase alpha (AGPAT1, Q99943); Diacylglycerol O-acyltransferase 1 (DGAT1, O75907); Phosphatidate phosphatase LPIN1 (LPIN1, Q14693)

Metabolites
Adrenoyl-CoA; Coenzyme A; DG(18:2(9Z,12Z)/22:4(7Z,10Z,13Z,16Z)/0:0); Dihydroxyacetone phosphate; Docosahexaenoyl-CoA; Glycerol 3-phosphate; Hydrogen Ion; LPA(18:2(9Z,12Z)/0:0); Linoleoyl-CoA; NAD; NADH; PA(18:2(9Z,12Z)/22:4(7Z,10Z,13Z,16Z)); Phosphate; TG(18:2(9Z,12Z)/22:4(7Z,10Z,13Z,16Z)/22:6(4Z,7Z,10Z,13Z,16Z,19Z)); Water

Steps
1. NADH + Dihydroxyacetone phosphate + Hydrogen Ion => NAD + Glycerol 3-phosphate; catalysed by Glycerol-3-phosphate dehydrogenase [NAD(+)], cytoplasmic (GPD1)
2. Linoleoyl-CoA + Glycerol 3-phosphate => Coenzyme A + LPA(18:2(9Z,12Z)/0:0); catalysed by Glycerol-3-phosphate acyltransferase 1, mitochondrial (GPAM)
3. LPA(18:2(9Z,12Z)/0:0) + Adrenoyl-CoA => Coenzyme A + PA(18:2(9Z,12Z)/22:4(7Z,10Z,13Z,16Z)); catalysed by 1-acyl-sn-glycerol-3-phosphate acyltransferase alpha (AGPAT1)
4. PA(18:2(9Z,12Z)/22:4(7Z,10Z,13Z,16Z)) + Water => DG(18:2(9Z,12Z)/22:4(7Z,10Z,13Z,16Z)/0:0) + Phosphate; catalysed by Phosphatidate phosphatase LPIN1 (LPIN1)
5. Docosahexaenoyl-CoA + DG(18:2(9Z,12Z)/22:4(7Z,10Z,13Z,16Z)/0:0) => Coenzyme A + TG(18:2(9Z,12Z)/22:4(7Z,10Z,13Z,16Z)/22:6(4Z,7Z,10Z,13Z,16Z,19Z)); catalysed by Diacylglycerol O-acyltransferase 1 (DGAT1)

Linked pathways
Glycolysis via Dihydroxyacetone phosphate

References
PMID 18238778, PMID 21873652, PMID 16214399, PMID 8944226, PMID 24549054, PMID 7772607, PMID 14702039, PMID 17974005